One subsystem of Model Exported from COBRA Toolbox (emilpaulitz/PCM), a genome-scale metabolic model of Arabidopsis thaliana: 32 reactions and 56 genes.

1. 1-(5'-phosphoribosyl)-5-amino-4-(N-succinocarboxamide)-imidazole AMP-lyase, EC 4.3.2.2
   (2S)-2-[5-amino-1-(5-O-phosphonato-beta-D-ribosyl)imidazole-4-carboxamido]succinate => Fumarate + 5-amino-1-(5-phospho-D-ribosyl)imidazole-4-carboxamide  (chloroplast)
   Genes: LOC122046649
   Rhea 23920, 23921; KEGG R04559; MetaNetX MNXR189171

2. formate:N1-(5-phospho-beta-D-ribosyl)glycinamide ligase (ADP-forming), EC 6.3.1.21
   Adenosine 5-triphosphate + Formate + 5-phosphoribosylglycineamide => Adenosine 5-diphosphate + Orthophosphate + H+, proton + 5-phosphoribosyl-formylglycinamide  (chloroplast)
   Genes: GRMZM2G155626_T01.CDS
   Rhea 24829, 24830; KEGG R06974; MetaNetX MNXR166374
   Note: Evidence and GPR from Uniprot or BRENDA

3. ATP:AMP phosphotransferase, EC 2.7.4.3
   Adenosine 5-triphosphate + Adenosine 5-monophosphate <=> 2 Adenosine 5-diphosphate  (chloroplast)
   Genes: LOC121992196
   Rhea 12973, 12974; KEGG R00127; MetaNetX MNXR95450

4. ATP:IDP phosphotransferase, EC 2.7.4.6
   Adenosine 5-triphosphate + H+, proton + IDP <=> Adenosine 5-diphosphate + ITP  (chloroplast)
   Genes: LOC122027203 or LOC122029622 or lcl_NC_056004.1_prot_XP_042442050.1_1748
   Rhea 30347, 30348; KEGG R00722; MetaNetX MNXR189751

5. ATP:GMP phosphotransferase, EC 2.7.4.8
   Adenosine 5-triphosphate + GMP <=> Adenosine 5-diphosphate + Guanosine diphosphate + 2 H+, proton  (chloroplast)
   Genes: AT3G06200 [At3g06200]
   Rhea 20780, 20781; KEGG R00332; MetaNetX MNXR188119
   Note: Imported from aragem model, gpr from Uniprot

6. 2'-deoxyadenosine 5'-diphosphate:oxidized-thioredoxin 2'-oxidoreductase, EC 1.17.4.1
   Adenosine 5-diphosphate + Thioredoxin => H2O, water + dADP + Thioredoxin disulfide  (chloroplast)
   KEGG R02017; MetaNetX MNXR146315
   Note: Evidence and GPR from Uniprot or BRENDA

7. 5-phosphoribosylamine:diphosphate phospho-alpha-D-ribosyltransferase (glutamate-amidating), EC 2.4.2.14
   Diphosphate, Pyrophosphate + Glutamate + 5-phospho-beta-D-ribosylaminium <=> H2O, water + Glutamine + 5-Phosphoribosyl 1-pyrophosphate  (chloroplast)
   Genes: LOC122009408 or LOC122009410 or LOC122016418
   Rhea 14905, 14906; KEGG R01072; MetaNetX MNXR188137

8. IMP 1,2-hydrolase (decyclizing), EC 3.5.4.10
   H2O, water + Inosine 5-Monophosphate <=> 5-Formamidoimidazole-4-carboxamide ribotide  (chloroplast)
   Genes: LOC121992681 or LOC121996641
   Rhea 18445, 18446; KEGG R01127; MetaNetX MNXR188247

9. ATP pyrophosphohydrolase, EC 3.1.4.1, 3.6.1.8, 3.6.1.9
   H2O, water + Adenosine 5-triphosphate => Diphosphate, Pyrophosphate + Adenosine 5-monophosphate + H+, proton  (chloroplast)
   Rhea 14245, 14246; KEGG R00087; MetaNetX MNXR145807

10. AMP:diphosphate phospho-D-ribosyltransferase, EC 2.4.2.7
   Diphosphate, Pyrophosphate + Adenosine 5-monophosphate <=> 5-Phosphoribosyl 1-pyrophosphate + Adenine  (chloroplast)
   Genes: APT1 [At1g27450]
   Rhea 16609, 16610; KEGG R00190; MetaNetX MNXR190607

11. adenosine 5'-monophosphate phosphohydrolase, EC 3.1.3.5
   H2O, water + Adenosine 5-monophosphate => Orthophosphate + Adenosine  (chloroplast)
   Genes: GRMZM2G044819_T01.CDS or GRMZM2G044819_T02.CDS or GRMZM2G044819_T03.CDS
   Rhea 29375, 29376; KEGG R00183; MetaNetX MNXR188533
   Note: Evidence and GPR from Uniprot or BRENDA

12. ATP:adenosine 5'-phosphotransferase, EC 2.7.1.20
   Adenosine 5-triphosphate + Adenosine => Adenosine 5-diphosphate + Adenosine 5-monophosphate + H+, proton  (chloroplast)
   Genes: GRMZM2G144245_T01.CDS or GRMZM2G051842_T01.CDS or GRMZM2G171400_T01.CDS or GRMZM2G473104_T01.CDS or GRMZM2G072091_T01.CDS or GRMZM2G121128_T01.CDS or GRMZM2G051842_T02.CDS
   Rhea 20824, 20825; KEGG R00185; MetaNetX MNXR190585
   Note: Evidence and GPR from Uniprot or BRENDA

13. AMP aminohydrolase, EC 3.5.4.17, 3.5.4.6
   H2O, water + Adenosine 5-monophosphate + H+, proton => Ammonia + Inosine 5-Monophosphate  (chloroplast)
   Genes: Potri.006G102000 or Potri.016G119300 or Potri.010G034800
   Rhea 14777, 14778; KEGG R00181; MetaNetX MNXR190279
   Note: Evidence and GPR from Uniprot or BRENDA

14. IMP_L-Aspartate ligase, EC 6.3.4.4
   Guanosine triphosphate + Aspartate + Inosine 5-Monophosphate => Orthophosphate + Guanosine diphosphate + 2 H+, proton + adenylo-succinate  (chloroplast)
   Genes: LOC122002256 or LOC122006518 or LOC122030825 or LOC122034665
   Rhea 15753, 15754; KEGG R01135; MetaNetX MNXR192666

15. 1-(5-phospho-D-ribosyl)-5-amino-4-imidazolecarboxylate carboxy-lyase, EC 4.1.1.21
   H+, proton + 5-amino-1-(5-phosphonato-D-ribosyl)imidazolium-4-carboxylate <=> CO2, carbon dioxide + 5-Aminoimidazole ribonucleotide  (chloroplast)
   Genes: LOC122040602 or LOC122045131
   Rhea 10792, 10793; KEGG R04209; MetaNetX MNXR108735

16. ATP:adenylylsulfate 3'-phosphotransferase, EC 2.7.1.25
   Adenosine 5-triphosphate + 3 H+, proton + Adenosine 5-phosphosulfate => Adenosine 5-diphosphate + 3'-Phosphoadenylyl sulfate  (chloroplast)
   Genes: APK [At2g14750] or APK4 [At5g67520] or AKN2 [At4g39940]
   Rhea 24152, 24153; KEGG R00509; MetaNetX MNXR190488
   Note: Imported from aragem model, gpr from Uniprot

17. ATP:dGDP phosphotransferase, EC 2.7.4.6
   Adenosine 5-triphosphate + H+, proton + dGDP => Adenosine 5-diphosphate + dGTP  (chloroplast)
   Genes: NDPK3 [At4g11010] or NDPK2 [At5g63310] or AT4G23900 [At4g23900]
   Rhea 27690, 27691; KEGG R01857; MetaNetX MNXR96118

18. D-Ribose 1,5-phosphomutase, EC 5.4.2.2
   alpha-D-Ribose 1-phosphate <=> 2 H+, proton + D-Ribose 5-phosphate  (chloroplast)
   Genes: PGM [At5g51820]
   Rhea 18793, 18794; KEGG R01057; MetaNetX MNXR189820

19. 2'-deoxyguanosine 5'-diphosphate:oxidized-thioredoxin 2'-oxidoreductase, EC 1.17.4.1
   Guanosine diphosphate + 3 H+, proton + Thioredoxin => H2O, water + dGDP + Thioredoxin disulfide  (chloroplast)
   KEGG R02019; MetaNetX MNXR146321
   Note: Evidence and GPR from Uniprot or BRENDA

20. GTP phosphohydrolase, EC 3.6.1.5, 3.6.5.1, 3.6.5.2, 3.6.5.3
   H2O, water + Guanosine triphosphate => Orthophosphate + Guanosine diphosphate + H+, proton  (chloroplast)
   Genes: OtCpg00250
   Rhea 19669, 19670; KEGG R00335; MetaNetX MNXR188537
   Note: Imported from aragem model, gpr from Uniprot

21. guanosine-3',5'-bis(diphosphate) 3'-diphosphohydrolase, EC 3.1.7.2
   H2O, water + Guanosine 3',5'-bis(diphosphate) <=> Diphosphate, Pyrophosphate + Guanosine diphosphate + H+, proton  (chloroplast)
   Genes: GRMZM2G086714_T01.CDS or GRMZM2G106931_T01.CDS
   Rhea 14253, 14254; KEGG R00336; MetaNetX MNXR188692
   Note: Evidence and GPR from Uniprot or BRENDA

22. IMP:NAD+ oxidoreductase, EC 1.1.1.205
   H2O, water + NAD+ + H+, proton + Inosine 5-Monophosphate <=> NADH + Xanthosine 5'-phosphate  (chloroplast)
   Genes: GRMZM2G035042_T01.CDS
   Rhea 11708, 11709; KEGG R01130; MetaNetX MNXR188253
   Note: Evidence and GPR from Uniprot or BRENDA

23. xanthosine-5'-phosphate:L-glutamine amido-ligase (AMP-forming), EC 6.3.5.2
   H2O, water + Adenosine 5-triphosphate + Glutamine + Xanthosine 5'-phosphate => Diphosphate, Pyrophosphate + Adenosine 5-monophosphate + Glutamate + 2 H+, proton + GMP  (chloroplast)
   Genes: GRMZM2G029573_T02.CDS or GRMZM2G029573_T03.CDS or GRMZM2G029573_T04.CDS or GRMZM2G147450_T03.CDS or GRMZM2G147450_T01.CDS or GRMZM2G147450_T02.CDS or GRMZM2G029573_T01.CDS
   Rhea 11680, 11681; KEGG R01231; MetaNetX MNXR188149
   Note: Evidence and GPR from Uniprot or BRENDA

24. ATP:guanosine 5'-phosphotransferase, EC 2.7.1.73
   Adenosine 5-triphosphate + H+, proton + Guanosine => Adenosine 5-diphosphate + GMP  (chloroplast)
   Rhea 27710, 27711; KEGG R01228; MetaNetX MNXR188159
   Note: Evidence and GPR from Uniprot or BRENDA

25. guanosine 5'-monophosphate phosphohydrolase, EC 3.1.3.5
   H2O, water + GMP => Orthophosphate + 2 H+, proton + Guanosine  (chloroplast)
   Genes: GRMZM2G044819_T01.CDS or GRMZM2G044819_T02.CDS or GRMZM2G044819_T03.CDS
   Rhea 27714, 27715; KEGG R01227; MetaNetX MNXR188143
   Note: Evidence and GPR from Uniprot or BRENDA

26. xanthosine-5'-phosphate:ammonia ligase (AMP-forming), EC 6.3.5.2
   Adenosine 5-triphosphate + Ammonia + Xanthosine 5'-phosphate => Diphosphate, Pyrophosphate + Adenosine 5-monophosphate + 2 H+, proton + GMP  (chloroplast)
   Rhea 18301, 18302; KEGG R01230; MetaNetX MNXR188147
   Note: Evidence and GPR from Uniprot or BRENDA

27. ATP:GDP phosphotransferase, EC 2.7.4.6
   Adenosine 5-triphosphate + Guanosine diphosphate => Adenosine 5-diphosphate + Guanosine triphosphate  (chloroplast)
   Genes: LOC122027203 or LOC122029622 or lcl_NC_056004.1_prot_XP_042442050.1_1748
   Rhea 27686, 27687; KEGG R00330; MetaNetX MNXR190718

28. ATP:GTP 3'-diphosphotransferase, EC 2.7.6.5
   Adenosine 5-triphosphate + Guanosine triphosphate => Adenosine 5-monophosphate + Guanosine 3'-diphosphate 5'-triphosphate  (chloroplast)
   Genes: RSH3 [At1g54130] or CRSH [At3g17470] or RSH2 [At3g14050] or RSH1 [At4g02260]
   Rhea 22088, 22089; KEGG R00429; MetaNetX MNXR188173
   Note: Imported from aragem model, gpr from Uniprot

29. ADP-ribose ribophosphohydrolase, EC 3.6.1.13, 3.6.1.21, 3.6.1.53
   H2O, water + ADP-ribose => Adenosine 5-monophosphate + 4 H+, proton + D-Ribose 5-phosphate  (chloroplast)
   Genes: NUDX23 [At2g42070] or NUDX14 [At4g11980]
   Rhea 10412, 10413; KEGG R01054; MetaNetX MNXR152012
   Note: Imported from aragem model, gpr from Uniprot

30. rxn01375, EC 3.6.1.21
   H2O, water + ADP-ribose => Adenosine 5-monophosphate + 2 H+, proton + alpha-D-Ribose 1-phosphate  (chloroplast)
   Genes: NUDX14 [At4g11980]
   KEGG R01885; MetaNetX MNXR132688
   Note: Imported from aragem model, gpr from Uniprot

31. N6-(1,2-dicarboxyethyl)AMP AMP-lyase (fumarate-forming), EC 4.3.2.2
   adenylo-succinate => Adenosine 5-monophosphate + Fumarate  (chloroplast)
   Genes: LOC122046649
   Rhea 16853, 16854; KEGG R01083; MetaNetX MNXR190613

32. ATP:dADP phosphotransferase, EC 2.7.4.6
   Adenosine 5-triphosphate + dADP => Adenosine 5-diphosphate + dATP  (chloroplast)
   Genes: LOC122027203 or LOC122029622 or lcl_NC_056004.1_prot_XP_042442050.1_1748
   Rhea 27674, 27675; KEGG R01137; MetaNetX MNXR101940

Subsystem: Purine metabolism